Amino sugar and nucleotide sugar metabolism in an organism that the file does not name
Subsystem of eciSM966 (ecModels, model), a genome-scale metabolic model of an organism that the file does not name. It holds 27 reactions and 13 genes.

- ATP + D-glucosamine + H+ + 4.9781e-06 prot_W0TF55 → ADP + alpha-D-glucosamine 6-phosphate in the cytoplasm. ATP:D-glucosamine 6-phosphotransferase (No1), encoded by HXK1 [KLMA_60412].
- alpha-D-glucosamine 6-phosphate + H2O → ammonium + D-fructose 6-phosphate + H+ in the cytoplasm. D-glucosamine-6-phosphate aminohydrolase (ketol isomerizing); (EC 3.5.99.6), no gene assigned.
- ammonium + D-fructose 6-phosphate + H+ → alpha-D-glucosamine 6-phosphate + H2O in the cytoplasm. D-glucosamine-6-phosphate aminohydrolase (ketol isomerizing); (reversible) (EC 3.5.99.6), no gene assigned.
- acetyl-CoA + alpha-D-glucosamine 6-phosphate + 7.3099e-06 prot_W0T8T2 → CoA + 2 H+ + N-acetyl-D-glucosamine 6-phosphate in the cytoplasm. acetyl-CoA:D-glucosamine-6-phosphate N-acetyltransferase (No1), encoded by GNA1 [KLMA_20768].
- 2 H+ + N-acetyl-D-glucosamine 6-phosphate + 9.4482e-05 prot_W0TFE1 → N-acetyl-alpha-D-glucosamine 1-phosphate in the cytoplasm. N-Acetyl-D-glucosamine 1-phosphate 1,6-phosphomutase (No1), encoded by PCM1 [KLMA_80026].
- N-acetyl-alpha-D-glucosamine 1-phosphate + UTP + 7.8691e-05 prot_W0T8F2 → diphosphate + H+ + UDP-N-acetyl-alpha-D-glucosamine in the cytoplasm. UTP:N-acetyl-alpha-D-glucosamine-1-phosphate uridylyltransferase (No1), encoded by QRI1 [KLMA_20643].
- UDP-N-acetyl-alpha-D-glucosamine → UDP-N-acetyl-D-galactosamine in the cytoplasm. UDP-N-acetyl-D-glucosamine 4-epimerase (EC 5.1.3.2, 5.1.3.7), encoded by GAL10 [KLMA_20332].
- UDP-N-acetyl-D-galactosamine → UDP-N-acetyl-alpha-D-glucosamine in the cytoplasm. UDP-N-acetyl-D-glucosamine 4-epimerase (reversible) (EC 5.1.3.2, 5.1.3.7), encoded by GAL10 [KLMA_20332].
- UDP-N-acetyl-alpha-D-glucosamine → pmet_r_0121 in the cytoplasm. UDP-N-acetyl-alpha-D-glucosamine[c] => chitin[c]+UDP[c] (arm), encoded by CHS1 [KLMA_40217] or CHS2 [KLMA_10658] or CHS3 [KLMA_10656].
- pmet_r_0121 + 6.8477e-07 prot_W0TBP1 → chitin + H+ + UDP in the cytoplasm. UDP-N-acetyl-alpha-D-glucosamine[c] => chitin[c]+UDP[c] (No1), encoded by CHS1 [KLMA_40217].
- chitin + H2O → pmet_r_0120 in the cytoplasm. chitin[c]+H2O[c]<=>N-acetyl-D-glucosamine[c] (arm), encoded by CTS1 [KLMA_10216] or CTS2 [KLMA_20612].
- pmet_r_0120 + 3.3283e-06 prot_W0T491 → N-acetyl-D-glucosamine in the cytoplasm. chitin[c]+H2O[c]<=>N-acetyl-D-glucosamine[c] (No1), encoded by CTS1 [KLMA_10216].
- N-acetyl-D-glucosamine → pmet_r_0120_REV in the cytoplasm. chitin[c]+H2O[c]<=>N-acetyl-D-glucosamine[c] (reversible) (arm), encoded by CTS1 [KLMA_10216] or CTS2 [KLMA_20612].
- 0.00021368 prot_W0T491 + pmet_r_0120_REV → chitin + H2O in the cytoplasm. chitin[c]+H2O[c]<=>N-acetyl-D-glucosamine[c] (reversible) (No1), encoded by CTS1 [KLMA_10216].
- 0.00021368 prot_W0T6N2 + pmet_r_0120_REV → chitin + H2O in the cytoplasm. chitin[c]+H2O[c]<=>N-acetyl-D-glucosamine[c] (reversible) (No2), encoded by CTS2 [KLMA_20612].
- pmet_r_0120 + 3.3283e-06 prot_W0T6N2 → N-acetyl-D-glucosamine in the cytoplasm. chitin[c]+H2O[c]<=>N-acetyl-D-glucosamine[c] (No2), encoded by CTS2 [KLMA_20612].
- pmet_r_0121 + 6.8477e-07 prot_W0T4E8 → chitin + H+ + UDP in the cytoplasm. UDP-N-acetyl-alpha-D-glucosamine[c] => chitin[c]+UDP[c] (No2), encoded by CHS2 [KLMA_10658].
- pmet_r_0121 + 6.8477e-07 prot_W0T5D7 → chitin + H+ + UDP in the cytoplasm. UDP-N-acetyl-alpha-D-glucosamine[c] => chitin[c]+UDP[c] (No3), encoded by CHS3 [KLMA_10656].
- N-acetyl-alpha-D-glucosamine 1-phosphate + 9.4482e-05 prot_W0TFE1 → 2 H+ + N-acetyl-D-glucosamine 6-phosphate in the cytoplasm. N-Acetyl-D-glucosamine 1-phosphate 1,6-phosphomutase (reversible) (No1), encoded by PCM1 [KLMA_80026].
- 2 ferricytochrome b5 [mitochondrion] + NADH [cytoplasm] → pmet_r_0113 [mitochondrion]. NADH:ferricytochrome-b5 oxidoreductase (arm), encoded by CBR1 [KLMA_40343] or MCR1 [KLMA_20468] or PGA3 [KLMA_70262].
- pmet_r_0113 [mitochondrion] + 2.5253e-07 prot_W0T9S4 [cytoplasm] → 2 ferrocytochrome b5 [mitochondrion] + H+ [mitochondrion] + NAD [mitochondrion]. NADH:ferricytochrome-b5 oxidoreductase (No1), encoded by CBR1 [KLMA_40343].
- 2 ferrocytochrome b5 + H+ + NAD → pmet_r_0113_REV in the mitochondrion. NADH:ferricytochrome-b5 oxidoreductase (reversible) (arm), encoded by CBR1 [KLMA_40343] or MCR1 [KLMA_20468] or PGA3 [KLMA_70262].
- 9.2593e-07 prot_W0T9S4 [cytoplasm] + pmet_r_0113_REV [mitochondrion] → 2 ferricytochrome b5 [mitochondrion] + NADH [cytoplasm]. NADH:ferricytochrome-b5 oxidoreductase (reversible) (No1), encoded by CBR1 [KLMA_40343].
- 9.2593e-07 prot_W0T804 [cytoplasm] + pmet_r_0113_REV [mitochondrion] → 2 ferricytochrome b5 [mitochondrion] + NADH [cytoplasm]. NADH:ferricytochrome-b5 oxidoreductase (reversible) (No2), encoded by MCR1 [KLMA_20468].
- 9.2593e-07 prot_W0TFF3 [cytoplasm] + pmet_r_0113_REV [mitochondrion] → 2 ferricytochrome b5 [mitochondrion] + NADH [cytoplasm]. NADH:ferricytochrome-b5 oxidoreductase (reversible) (No3), encoded by PGA3 [KLMA_70262].
- pmet_r_0113 [mitochondrion] + 2.5253e-07 prot_W0T804 [cytoplasm] → 2 ferrocytochrome b5 [mitochondrion] + H+ [mitochondrion] + NAD [mitochondrion]. NADH:ferricytochrome-b5 oxidoreductase (No2), encoded by MCR1 [KLMA_20468].
- pmet_r_0113 [mitochondrion] + 2.5253e-07 prot_W0TFF3 [cytoplasm] → 2 ferrocytochrome b5 [mitochondrion] + H+ [mitochondrion] + NAD [mitochondrion]. NADH:ferricytochrome-b5 oxidoreductase (No3), encoded by PGA3 [KLMA_70262].